Purine metabolism in an organism or community that the file does not name
Subsystem of model_spneumoniaeR6 (BioSystemsUM/biomeneco), a genome-scale metabolic model of an organism or community that the file does not name. It holds 45 reactions and 41 genes.

1. ATP+dAMP<=>ADP+dADP, EC 2.7.4.11, 2.7.4.3
   dAMP + ATP <-> ADP + dADP  (inlasmic)
   Genes: adk [spr0210]

2. ATP+NH3+CO2=>ADP+Carbamoylphosphate, EC 2.7.2.2
   NH3 + ATP + CO2 -> ADP + Carbamoyl phosphate  (inlasmic)
   Genes: arcC [spr1958]

3. GTP+Thioredoxin=>dGTP+Thioredoxindisulfide+H2O, EC 1.17.4.2
   GTP + Thioredoxin -> H2O + dGTP + Thioredoxin disulfide  (inlasmic)
   Genes: nrdD [spr0183]

4. dGTP+H2O=>dGMP+Diphosphate, EC 3.6.1.19
   H2O + dGTP -> dGMP + Diphosphate  (inlasmic)
   Genes: spr1695

5. ATP+dGMP<=>ADP+dGDP, EC 2.7.4.12, 2.7.4.8
   dGMP + ATP <-> dGDP + ADP  (inlasmic)
   Genes: gmk [spr1583]

6. ATP+Thioredoxin=>dATP+Thioredoxindisulfide+H2O, EC 1.17.4.2
   ATP + Thioredoxin -> H2O + dATP + Thioredoxin disulfide  (inlasmic)
   Genes: nrdD [spr0183]

7. Thioredoxin+ADP=>dADP+Thioredoxindisulfide+H2O, EC 1.17.4.1
   Thioredoxin + ADP -> H2O + Thioredoxin disulfide + dADP  (inlasmic)
   Genes: nrdE [spr1065] and nrdF [spr1066]

8. GDP+Thioredoxin=>dGDP+Thioredoxindisulfide+H2O, EC 1.17.4.1
   Thioredoxin + GDP -> H2O + dGDP + Thioredoxin disulfide  (inlasmic)
   Genes: nrdE [spr1065] and nrdF [spr1066]

9. ATP+D-Ribose5-phosphate=>AMP+5-Phospho-alpha-D-ribose1-diphosphate, EC 2.7.6.1
   ATP + D-Ribose 5-phosphate -> 5-Phospho-alpha-D-ribose 1-diphosphate + AMP  (inlasmic)
   Genes: prsA [spr0028] or prs [spr1002]

10. Guanine+5-Phospho-alpha-D-ribose1-diphosphate=>GMP+Diphosphate, EC 2.4.2.8
   5-Phospho-alpha-D-ribose 1-diphosphate + Guanine -> GMP + Diphosphate  (inlasmic)
   Genes: hgt [spr0011]

11. GMP+NADPH+H+=>IMP+NH3+NADP+, EC 1.7.1.7
   H+ + GMP + NADPH -> NADP+ + NH3 + IMP  (inlasmic)
   Genes: guaC [spr1128]

12. GTP+IMP+L-Aspartate=>GDP+Orthophosphate+N6-(1,2-Dicarboxyethyl)-AMP, EC 6.3.4.4
   L-Aspartate + GTP + IMP -> N6-(1,2-Dicarboxyethyl)-AMP + Orthophosphate + GDP  (inlasmic)
   Genes: purA [spr0021]

13. N6-(1,2-Dicarboxyethyl)-AMP=>Fumarate+AMP, EC 4.3.2.2
   N6-(1,2-Dicarboxyethyl)-AMP -> AMP + Fumarate  (inlasmic)
   Genes: purB [spr0056]

14. 1-(5'-Phosphoribosyl)-5-amino-4-(N-succinocarboxamide)-imidazole<=>Fumarate+1-(5'-Phosphoribosyl)-5-amino-4-imidazolecarboxamide, EC 4.3.2.2
   1-(5'-Phosphoribosyl)-5-amino-4-(N-succinocarboxamide)-imidazole <-> Fumarate + 1-(5'-Phosphoribosyl)-5-amino-4-imidazolecarboxamide  (inlasmic)
   Genes: purB [spr0056]

15. 10-Formyltetrahydrofolate+1-(5'-Phosphoribosyl)-5-amino-4-imidazolecarboxamide=>Tetrahydrofolate+1-(5'-Phosphoribosyl)-5-formamido-4-imidazolecarboxamide, EC 2.1.2.3
   10-Formyltetrahydrofolate + 1-(5'-Phosphoribosyl)-5-amino-4-imidazolecarboxamide -> Tetrahydrofolate + 1-(5'-Phosphoribosyl)-5-formamido-4-imidazolecarboxamide  (inlasmic)
   Genes: purH [spr0051]

16. 1-(5'-Phosphoribosyl)-5-formamido-4-imidazolecarboxamide=>IMP+H2O, EC 2.1.2.3, 3.5.4.10
   1-(5'-Phosphoribosyl)-5-formamido-4-imidazolecarboxamide -> H2O + IMP  (inlasmic)
   Genes: purH [spr0051]

17. IMP+H2O=>Inosine+Orthophosphate, EC 3.1.3.5
   H2O + IMP -> Orthophosphate + Inosine  (inlasmic)
   Genes: spr1057

18. IMP+Diphosphate<=>Hypoxanthine+5-Phospho-alpha-D-ribose1-diphosphate, EC 2.4.2.8
   Diphosphate + IMP <-> 5-Phospho-alpha-D-ribose 1-diphosphate + Hypoxanthine  (inlasmic)
   Genes: hgt [spr0011]

19. L-Glutamine+5-Phospho-alpha-D-ribose1-diphosphate+H2O=>5-Phosphoribosylamine+Diphosphate+L-Glutamate, EC 2.4.2.14
   H2O + 5-Phospho-alpha-D-ribose 1-diphosphate + L-Glutamine -> 5-Phosphoribosylamine + L-Glutamate + Diphosphate  (inlasmic)
   Genes: purF [spr0047]

20. ATP+5-Phosphoribosylamine+Glycine=>ADP+Orthophosphate+5'-Phosphoribosylglycinamide, EC 6.3.4.13
   5-Phosphoribosylamine + ATP + Glycine -> 5'-Phosphoribosylglycinamide + Orthophosphate + ADP  (inlasmic)
   Genes: purD [spr0052]

21. 10-Formyltetrahydrofolate+5'-Phosphoribosylglycinamide=>Tetrahydrofolate+5'-Phosphoribosyl-N-formylglycinamide, EC 2.1.2.2
   5'-Phosphoribosylglycinamide + 10-Formyltetrahydrofolate -> Tetrahydrofolate + 5'-Phosphoribosyl-N-formylglycinamide  (inlasmic)
   Genes: purN [spr0049]

22. ATP+5'-Phosphoribosyl-N-formylglycinamide+L-Glutamine+H2O=>ADP+Orthophosphate+2-(Formamido)-N1-(5'-phosphoribosyl)acetamidine+L-Glutamate, EC 6.3.5.3
   H2O + 5'-Phosphoribosyl-N-formylglycinamide + ATP + L-Glutamine -> 2-(Formamido)-N1-(5'-phosphoribosyl)acetamidine + Orthophosphate + ADP + L-Glutamate  (inlasmic)
   Genes: purL [spr0046]

23. ATP+2-(Formamido)-N1-(5'-phosphoribosyl)acetamidine=>ADP+Orthophosphate+Aminoimidazoleribotide, EC 6.3.3.1
   2-(Formamido)-N1-(5'-phosphoribosyl)acetamidine + ATP -> Aminoimidazole ribotide + Orthophosphate + ADP  (inlasmic)
   Genes: purM [spr0048]

24. ATP+Aminoimidazoleribotide+HCO3-+H+=>ADP+Orthophosphate+5-Carboxyamino-1-(5-phospho-D-ribosyl)imidazole, EC 6.3.4.18
   H+ + Aminoimidazole ribotide + ATP + HCO3- -> 5-Carboxyamino-1-(5-phospho-D-ribosyl)imidazole + Orthophosphate + ADP  (inlasmic)

25. 5-Carboxyamino-1-(5-phospho-D-ribosyl)imidazole=>1-(5-Phospho-D-ribosyl)-5-amino-4-imidazolecarboxylate, EC 5.4.99.18
   5-Carboxyamino-1-(5-phospho-D-ribosyl)imidazole -> 1-(5-Phospho-D-ribosyl)-5-amino-4-imidazolecarboxylate  (inlasmic)
   Genes: purE [spr0053]

26. ATP+1-(5-Phospho-D-ribosyl)-5-amino-4-imidazolecarboxylate+L-Aspartate<=>ADP+Orthophosphate+1-(5'-Phosphoribosyl)-5-amino-4-(N-succinocarboxamide)-imidazole, EC 6.3.2.6
   L-Aspartate + 1-(5-Phospho-D-ribosyl)-5-amino-4-imidazolecarboxylate + ATP <-> Orthophosphate + ADP + 1-(5'-Phosphoribosyl)-5-amino-4-(N-succinocarboxamide)-imidazole  (inlasmic)
   Genes: purC [spr0045]

27. Adenine+5-Phospho-alpha-D-ribose1-diphosphate=>AMP+Diphosphate, EC 2.4.2.7
   5-Phospho-alpha-D-ribose 1-diphosphate + Adenine -> AMP + Diphosphate  (inlasmic)
   Genes: apt [spr1435]

28. IMP+NAD++H2O=>Xanthosine5'-phosphate+NADH+H+, EC 1.1.1.205
   H2O + NAD+ + IMP -> NADH + H+ + Xanthosine 5'-phosphate  (inlasmic)
   Genes: imdH [spr2033]

29. ATP+Xanthosine5'-phosphate+NH3=>AMP+Diphosphate+GMP, EC 6.3.4.1, 6.3.5.2
   NH3 + ATP + Xanthosine 5'-phosphate -> AMP + GMP + Diphosphate  (inlasmic)
   Genes: guaA [spr1300]

30. ATP+GMP<=>ADP+GDP, EC 2.7.4.8
   ATP + GMP <-> ADP + GDP  (inlasmic)
   Genes: gmk [spr1583]

31. GMP+H2O=>Guanosine+Orthophosphate, EC 3.1.3.5
   H2O + GMP -> Orthophosphate + Guanosine  (inlasmic)
   Genes: spr1057

32. Guanine+alpha-D-Ribose1-phosphate<=>Guanosine+Orthophosphate, EC 2.4.2.1, 2.4.2.15
   alpha-D-Ribose 1-phosphate + Guanine <-> Orthophosphate + Guanosine  (inlasmic)
   Genes: deoD [spr0738] or pnp [spr0734]

33. ATP+Xanthosine5'-phosphate+L-Glutamine+H2O=>AMP+Diphosphate+GMP+L-Glutamate, EC 6.3.5.2
   H2O + ATP + L-Glutamine + Xanthosine 5'-phosphate -> AMP + GMP + L-Glutamate + Diphosphate  (inlasmic)
   Genes: guaA [spr1300]

34. Xanthosine5'-phosphate+Diphosphate=>Xanthine+5-Phospho-alpha-D-ribose1-diphosphate, EC 2.4.2.22, 2.4.2.8
   Diphosphate + Xanthosine 5'-phosphate -> 5-Phospho-alpha-D-ribose 1-diphosphate + Xanthine  (inlasmic)
   Genes: hgt [spr0011] or xpt [spr1662]

35. Xanthosine+Orthophosphate<=>Xanthine+alpha-D-Ribose1-phosphate, EC 2.4.2.1
   Xanthosine + Orthophosphate <-> alpha-D-Ribose 1-phosphate + Xanthine  (inlasmic)
   Genes: deoD [spr0738] or pnp [spr0734]

36. Adenine+alpha-D-Ribose1-phosphate<=>Adenosine+Orthophosphate, EC 2.4.2.1
   alpha-D-Ribose 1-phosphate + Adenine <-> Adenosine + Orthophosphate  (inlasmic)
   Genes: deoD [spr0738] or pnp [spr0734]

37. D-Ribose5-phosphate<=>alpha-D-Ribose1-phosphate, EC 5.4.2.2, 5.4.2.7
   D-Ribose 5-phosphate <-> alpha-D-Ribose 1-phosphate  (inlasmic)
   Genes: pgm [spr1351] or deoB [spr0732]

38. Xanthosine5'-phosphate+H2O=>Xanthosine+Orthophosphate, EC 3.1.3.5
   H2O + Xanthosine 5'-phosphate -> Xanthosine + Orthophosphate  (inlasmic)
   Genes: spr1057

39. GDP+Phosphoenolpyruvate=>GTP+Pyruvate, EC 2.7.1.40
   Phosphoenolpyruvate + GDP -> Pyruvate + GTP  (inlasmic)
   Genes: pykF [spr0797]

40. ADP+Phosphoenolpyruvate=>ATP+Pyruvate, EC 2.7.1.40
   Phosphoenolpyruvate + ADP -> Pyruvate + ATP  (inlasmic)
   Genes: pykF [spr0797]

41. ATP+GDP<=>ADP+GTP, EC 2.7.4.6
   ATP + GDP <-> GTP + ADP  (inlasmic)
   Genes: ndk [spr1775]

42. ATP+AMP=>2ADP, EC 2.7.4.3
   AMP + ATP -> 2 ADP  (inlasmic)
   Genes: adk [spr0210]

43. AMP+H2O=>Adenosine+Orthophosphate, EC 3.1.3.5
   H2O + AMP -> Adenosine + Orthophosphate  (inlasmic)
   Genes: spr1057

44. GTP+H2O=>GMP+Diphosphate, EC 3.6.1.19, 3.6.1.8
   H2O + GTP -> GMP + Diphosphate  (inlasmic)
   Genes: spr1695

45. ATP+H2O=>ADP+Orthophosphate, EC 3.6.1.15, 3.6.1.3, 3.6.1.5, 3.6.1.8, 3.6.3.14, 3.6.4.1
   H2O + ATP -> Orthophosphate + ADP  (inlasmic)
   Genes: atpC [spr1359] or atpD [spr1360] or trkH [spr0426] or atpB [spr1365] or atpH [spr1363] or atpF [spr1364] or atpE [spr1366] or atpA [spr1362] or atpG [spr1361]

Genes: deoD, pnp, purM, adk, arcC, gmk, nrdD, guaA, nrdE, nrdF, purD, purL, purE, purA, prsA, prs, hgt, xpt, guaC, pykF, purF, ndk, purH, purN, pgm, deoB, spr1057, apt, spr1695, atpC, atpD, trkH, atpB, atpH, atpF, atpE, atpA, atpG, purC, purB, imdH